A KEGG organism pathway
Organism: Bacillus sp. Y1 (Prokaryotes > Bacteria > Bacilli > Bacillus) (part 9 of 9)
Genes are placed on KEGG's reference pathway by orthology. The organism may not use every step.

Further reactions:
  Imidazole-4-acetaldehyde <=> Imidazole-4-acetate. Imidazole-4-acetaldehyde + NAD+ + H2O <=> Imidazole-4-acetate + NADH + H+ (R04065, EC 1.2.1.3). Catalysed by aldehyde dehydrogenase (NAD+): DOE78_08980, DOE78_10560, DOE78_11680, DOE78_14500.
  N-Methylhistamine <=> Methylimidazole acetaldehyde. N-Methylhistamine + H2O + Oxygen <=> Methylimidazole acetaldehyde + Ammonia + Hydrogen peroxide (R04674, EC 1.4.3.4). Catalysed by monoamine oxidase: DOE78_02805, DOE78_12715.
  D-Mannitol 1-phosphate <=> D-Fructose 6-phosphate. D-Mannitol 1-phosphate + NAD+ <=> D-Fructose 6-phosphate + NADH + H+ (R00758, EC 1.1.1.17). Catalysed by mannitol-1-phosphate 5-dehydrogenase: DOE78_01165, DOE78_20150.
  (S)-Lactaldehyde <=> Methylglyoxal. (S)-Lactaldehyde + NADP+ <=> Methylglyoxal + NADPH + H+ (R02260, EC 1.1.1.283). Catalysed by methylglyoxal/glyoxal reductase: DOE78_05385.
  Nicotinamide-beta-riboside <=> Nicotinamide. Nicotinamide-beta-riboside + Orthophosphate <=> Nicotinamide + alpha-D-Ribose 1-phosphate (R02294, EC 2.4.2.1). Catalysed by purine-nucleoside phosphorylase: DOE78_16440; purine-nucleoside phosphorylase: deoD.
  Nicotinamide-beta-riboside <=> Nicotinamide D-ribonucleotide. Nicotinamide D-ribonucleotide + H2O <=> Nicotinamide-beta-riboside + Orthophosphate (R02323, EC 3.1.3.5). Catalysed by 2',3'-cyclic-nucleotide 2'-phosphodiesterase / 3'-nucleotidase / 5'-nucleotidase: DOE78_24425.
  Nicotinamide D-ribonucleotide <=> NAD+. ATP + Nicotinamide D-ribonucleotide <=> Diphosphate + NAD+ (R00137, EC 2.7.7.1, 2.7.7.18). Catalysed by nicotinate-nucleotide adenylyltransferase: DOE78_17575; HTH-type transcriptional regulator, transcriptional repressor of NAD biosynthesis genes: DOE78_22330.
  Nicotinamide-beta-riboside <=> Nicotinamide D-ribonucleotide. ATP + Nicotinamide-beta-riboside <=> ADP + Nicotinamide D-ribonucleotide (R02324, EC 2.7.1.22). Catalysed by HTH-type transcriptional regulator, transcriptional repressor of NAD biosynthesis genes: DOE78_22330.
  L-Rhamnose <=> L-Rhamnulose (R02437, EC 5.3.1.14). Catalysed by L-rhamnose isomerase: rhaA (DOE78_02645).
  L-Rhamnulose <=> L-Rhamnulose 1-phosphate. ATP + L-Rhamnulose <=> ADP + L-Rhamnulose 1-phosphate (R03014, EC 2.7.1.5). Catalysed by rhamnulokinase: rhaB.
  L-Rhamnulose 1-phosphate <=> Glycerone phosphate. L-Rhamnulose 1-phosphate <=> Glycerone phosphate + (S)-Lactaldehyde (R02263, EC 4.1.2.19). Catalysed by rhamnulose-1-phosphate aldolase: rhaD.
  Deoxycytidine <=> Deoxyuridine. Deoxycytidine + H2O <=> Deoxyuridine + Ammonia (R02485, EC 3.5.4.5). Catalysed by cytidine deaminase: DOE78_17395.
  Deoxyuridine <=> dUMP. ATP + Deoxyuridine <=> ADP + dUMP (R02099, EC 2.7.1.21). Catalysed by thymidine kinase: DOE78_23800.
  Deoxyuridine <=> dUMP. dUMP + H2O <=> Deoxyuridine + Orthophosphate (R02102, EC 3.1.3.5). Catalysed by 2',3'-cyclic-nucleotide 2'-phosphodiesterase / 3'-nucleotidase / 5'-nucleotidase: DOE78_24425.
  Deoxyuridine <=> Uracil. Deoxyuridine + Orthophosphate <=> Uracil + 2-Deoxy-D-ribose 1-phosphate (R02484, EC 2.4.2.2, 2.4.2.3, 2.4.2.1). Catalysed by pyrimidine-nucleoside phosphorylase: deoA; uridine phosphorylase: DOE78_04635; purine-nucleoside phosphorylase: DOE78_16440; purine-nucleoside phosphorylase: deoD.
  (R)-S-Lactoylglutathione <=> Methylglyoxal. (R)-S-Lactoylglutathione <=> Glutathione + Methylglyoxal (R02530, EC 4.4.1.5). Catalysed by lactoylglutathione lyase: DOE78_01265, DOE78_10130, DOE78_10625.
  Mannitol <=> D-Mannitol 1-phosphate. Protein N(pi)-phospho-L-histidine + Mannitol <=> Protein histidine + D-Mannitol 1-phosphate (R02704, EC 2.7.1.197). Catalysed by mannitol PTS system EIIA component: DOE78_01160; mannitol PTS system EIICBA or EIICB component: DOE78_01145, DOE78_20160.
  beta-D-Fructose 6-phosphate <=> alpha-D-Glucose 6-phosphate. alpha-D-Glucose 6-phosphate <=> beta-D-Fructose 6-phosphate (R02740, EC 5.3.1.9). Catalysed by glucose-6-phosphate isomerase: DOE78_20745.
  2-Deoxy-D-ribose 1-phosphate <=> 2-Deoxy-D-ribose 5-phosphate (R02749, EC 5.4.2.7). Catalysed by phosphopentomutase: deoB.
  2-Deoxy-D-ribose 5-phosphate <=> D-Glyceraldehyde 3-phosphate. 2-Deoxy-D-ribose 5-phosphate <=> D-Glyceraldehyde 3-phosphate + Acetaldehyde (R01066, EC 4.1.2.4). Catalysed by deoxyribose-phosphate aldolase: deoC (DOE78_17460).
  2-Deoxy-D-ribose 5-phosphate <=> Deoxyribose. 2-Deoxy-D-ribose 5-phosphate + ADP <=> Deoxyribose + ATP (R02750, EC 2.7.1.15). Catalysed by ribokinase: DOE78_20040, rbsK.
  3-Oxoacyl-[acyl-carrier protein] <=> (3R)-3-Hydroxyacyl-[acyl-carrier protein]. (3R)-3-Hydroxyacyl-[acyl-carrier protein] + NADP+ <=> 3-Oxoacyl-[acyl-carrier protein] + NADPH + H+ (R02767, EC 1.1.1.100). Catalysed by 3-oxoacyl-[acyl-carrier protein] reductase: DOE78_06145, DOE78_08015, DOE78_08525, DOE78_13035, fabG, DOE78_19950.
  (3R)-3-Hydroxyacyl-[acyl-carrier protein] <=> trans-2,3-Dehydroacyl-[acyl-carrier protein]. (3R)-3-Hydroxyacyl-[acyl-carrier protein] <=> trans-2,3-Dehydroacyl-[acyl-carrier protein] + H2O (R10208, EC 4.2.1.59). Catalysed by 3-hydroxyacyl-[acyl-carrier-protein] dehydratase: fabZ.
  UDP-N-acetylmuramoyl-L-alanine <=> UDP-N-acetylmuramoyl-L-alanyl-D-glutamate. ATP + UDP-N-acetylmuramoyl-L-alanine + D-Glutamate <=> ADP + Orthophosphate + UDP-N-acetylmuramoyl-L-alanyl-D-glutamate (R02783, EC 6.3.2.9). Catalysed by UDP-N-acetylmuramoylalanine--D-glutamate ligase: DOE78_07710.
  UDP-N-acetylmuramoyl-L-alanyl-gamma-D-glutamyl-L-lysine <=> UDPMurNAc(oyl-L-Ala-D-gamma-Glu-L-Lys-D-Ala-D-Ala). ATP + UDP-N-acetylmuramoyl-L-alanyl-gamma-D-glutamyl-L-lysine + D-Alanyl-D-alanine <=> ADP + Orthophosphate + UDPMurNAc(oyl-L-Ala-D-gamma-Glu-L-Lys-D-Ala-D-Ala) (R04573, EC 6.3.2.10). Catalysed by UDP-N-acetylmuramoyl-tripeptide--D-alanyl-D-alanine ligase: DOE78_01280, DOE78_03860.
  UDPMurNAc(oyl-L-Ala-D-gamma-Glu-L-Lys-D-Ala-D-Ala) <=> MurAc(oyl-L-Ala-D-gamma-Glu-L-Lys-D-Ala-D-Ala)-diphospho-undecaprenol. UDPMurNAc(oyl-L-Ala-D-gamma-Glu-L-Lys-D-Ala-D-Ala) + di-trans,poly-cis-Undecaprenyl phosphate <=> UMP + MurAc(oyl-L-Ala-D-gamma-Glu-L-Lys-D-Ala-D-Ala)-diphospho-undecaprenol (R05629, EC 2.7.8.13). Catalysed by phospho-N-acetylmuramoyl-pentapeptide-transferase: DOE78_07705.
  MurAc(oyl-L-Ala-D-gamma-Glu-L-Lys-D-Ala-D-Ala)-diphospho-undecaprenol <=> Undecaprenyl-diphospho-N-acetylmuramoyl-(N-acetylglucosamine)-L-alanyl-gamma-D-glutamyl-L-lysyl-D-alanyl-D-alanine. MurAc(oyl-L-Ala-D-gamma-Glu-L-Lys-D-Ala-D-Ala)-diphospho-undecaprenol + UDP-N-acetyl-alpha-D-glucosamine <=> Undecaprenyl-diphospho-N-acetylmuramoyl-(N-acetylglucosamine)-L-alanyl-gamma-D-glutamyl-L-lysyl-D-alanyl-D-alanine + UDP (R05662, EC 2.4.1.227). Catalysed by UDP-N-acetylglucosamine--N-acetylmuramyl-(pentapeptide) pyrophosphoryl-undecaprenol N-acetylglucosamine transferase: murG.
  XTP <=> Xanthosine 5'-phosphate. XTP + H2O <=> Xanthosine 5'-phosphate + Diphosphate (R02720, EC 3.6.1.66). Catalysed by XTP/dITP diphosphohydrolase: DOE78_18175.
  5-Hydroxyindoleacetaldehyde <=> Serotonin. Serotonin + H2O + Oxygen <=> 5-Hydroxyindoleacetaldehyde + Ammonia + Hydrogen peroxide (R02908, EC 1.4.3.4). Catalysed by monoamine oxidase: DOE78_02805, DOE78_12715.
  Pantetheine <=> Pantetheine 4'-phosphate. ATP + Pantetheine <=> ADP + Pantetheine 4'-phosphate (R02971, EC 2.7.1.33). Catalysed by type III pantothenate kinase: DOE78_00410.
  3-Mercaptolactate <=> Mercaptopyruvate. 3-Mercaptolactate + NAD+ <=> Mercaptopyruvate + NADH + H+ (R03104, EC 1.1.1.27). Catalysed by L-lactate dehydrogenase: DOE78_17150.
  UDP-N-acetylmuramoyl-L-alanine <=> UDP-N-acetylmuramate. ATP + UDP-N-acetylmuramate + L-Alanine <=> ADP + Orthophosphate + UDP-N-acetylmuramoyl-L-alanine (R03193, EC 6.3.2.8). Catalysed by UDP-N-acetylmuramate--alanine ligase: DOE78_19235.
  O-Acetyl-L-homoserine <=> L-Cystathionine. O-Acetyl-L-homoserine + L-Cysteine <=> L-Cystathionine + Acetate (R03217, EC 2.5.1.48). Catalysed by cystathionine gamma-synthase: DOE78_03110, DOE78_14610.
  4-Trimethylammoniobutanal <=> 4-Trimethylammoniobutanoate. 4-Trimethylammoniobutanal + NAD+ + H2O <=> 4-Trimethylammoniobutanoate + NADH + H+ (R03283, EC 1.2.1.3). Catalysed by aldehyde dehydrogenase (NAD+): DOE78_08980, DOE78_10560, DOE78_11680, DOE78_14500.
  3-Hydroxyphenylacetate <=> 3,4-Dihydroxyphenylacetate. 3-Hydroxyphenylacetate + Oxygen + NADH + H+ <=> 3,4-Dihydroxyphenylacetate + NAD+ + H2O (R03299, EC 1.14.14.9). Catalysed by 4-hydroxyphenylacetate 3-monooxygenase: hpaB.
  2',3'-Cyclic AMP <=> 3'-AMP. 2',3'-Cyclic AMP + H2O <=> 3'-AMP (R03537, EC 3.1.4.16). Catalysed by 2',3'-cyclic-nucleotide 2'-phosphodiesterase / 3'-nucleotidase: DOE78_03825, DOE78_18580; 2',3'-cyclic-nucleotide 2'-phosphodiesterase / 3'-nucleotidase / 5'-nucleotidase: DOE78_24425; 2',3'-cyclic-nucleotide 2'-phosphodiesterase: DOE78_08565.
  3'-AMP <=> Adenosine. 3'-AMP + H2O <=> Adenosine + Orthophosphate (R01562, EC 3.1.3.6). Catalysed by 2',3'-cyclic-nucleotide 2'-phosphodiesterase / 3'-nucleotidase: DOE78_03825, DOE78_18580; 2',3'-cyclic-nucleotide 2'-phosphodiesterase / 3'-nucleotidase / 5'-nucleotidase: DOE78_24425.
  2',3'-Cyclic UMP <=> 3'-UMP. 2',3'-Cyclic UMP + H2O <=> 3'-UMP (R03538, EC 3.1.4.16). Catalysed by 2',3'-cyclic-nucleotide 2'-phosphodiesterase / 3'-nucleotidase: DOE78_03825, DOE78_18580; 2',3'-cyclic-nucleotide 2'-phosphodiesterase / 3'-nucleotidase / 5'-nucleotidase: DOE78_24425; 2',3'-cyclic-nucleotide 2'-phosphodiesterase: DOE78_08565.
  3'-UMP <=> Uridine. 3'-UMP + H2O <=> Uridine + Orthophosphate (R01877, EC 3.1.3.6). Catalysed by 2',3'-cyclic-nucleotide 2'-phosphodiesterase / 3'-nucleotidase: DOE78_03825, DOE78_18580; 2',3'-cyclic-nucleotide 2'-phosphodiesterase / 3'-nucleotidase / 5'-nucleotidase: DOE78_24425.
  Carbamate <=> Carbamoyl phosphate. ATP + Carbamate <=> ADP + Carbamoyl phosphate (R01395, EC 6.3.5.5). Catalysed by carbamoyl-phosphate synthase large subunit: DOE78_06490, DOE78_07855; carbamoyl-phosphate synthase small subunit: DOE78_06485, DOE78_07850.
  D-Allose 6-phosphate <=> D-Allulose 6-phosphate (R09030, EC 5.3.1.6). Catalysed by ribose 5-phosphate isomerase B: rpiB.
  L-Selenocysteine <=> L-Alanine + Hydrogen selenide. L-Selenocysteine + Reduced acceptor <=> Hydrogen selenide + L-Alanine + Acceptor (R03599, EC 4.4.1.16). Catalysed by cysteine desulfurase / selenocysteine lyase: DOE78_21130.
  Hydrogen selenide <=> Selenophosphoric acid. ATP + Hydrogen selenide + H2O <=> AMP + Selenophosphoric acid + Orthophosphate (R03595, EC 2.7.9.3). Catalysed by selenide, water dikinase: selD (DOE78_13420).
  Selenophosphoric acid <=> L-Selenocysteinyl-tRNA(Sec). L-Seryl-tRNA(Sec) + Selenophosphoric acid <=> L-Selenocysteinyl-tRNA(Sec) + Orthophosphate (R08219, EC 2.9.1.1). Catalysed by L-seryl-tRNA(Ser) seleniumtransferase: DOE78_13435.
  Glutaminyl-tRNA <=> L-Glutamine. ATP + L-Glutamine + tRNA(Gln) <=> AMP + Diphosphate + Glutaminyl-tRNA (R03652, EC 6.1.1.18). Catalysed by glutaminyl-tRNA synthetase: DOE78_13315.
  Aminoacetone <=> Methylglyoxal. Aminoacetone + H2O + Oxygen <=> Methylglyoxal + Ammonia + Hydrogen peroxide (R02529, EC 1.4.3.4). Catalysed by monoamine oxidase: DOE78_02805, DOE78_12715.
  Phylloquinone <=> Phylloquinol. Phylloquinone + NADH + H+ <=> Phylloquinol + NAD+ (R03816, EC 1.6.5.2). Catalysed by NAD(P)H dehydrogenase (quinone): DOE78_24385; NAD(P)H dehydrogenase (quinone): DOE78_20140.
  Glutaminyl-tRNA <=> L-Glutamyl-tRNA(Gln). Glutaminyl-tRNA + L-Glutamate + Orthophosphate + ADP <=> L-Glutamyl-tRNA(Gln) + L-Glutamine + ATP + H2O (R03905, EC 6.3.5.7). Catalysed by aspartyl-tRNA(Asn)/glutamyl-tRNA(Gln) amidotransferase subunit A: gatA (DOE78_01965); aspartyl-tRNA(Asn)/glutamyl-tRNA(Gln) amidotransferase subunit B: DOE78_01970; aspartyl-tRNA(Asn)/glutamyl-tRNA(Gln) amidotransferase subunit C: DOE78_01960.
  L-Glutamyl-tRNA(Gln) <=> L-Glutamate. ATP + L-Glutamate + tRNA(Gln) <=> AMP + Diphosphate + L-Glutamyl-tRNA(Gln) (R03651, EC 6.1.1.24). Catalysed by nondiscriminating glutamyl-tRNA synthetase: DOE78_00590.
  2',3'-Cyclic CMP <=> 3'-CMP. 2',3'-Cyclic CMP + H2O <=> 3'-CMP (R03929, EC 3.1.4.16). Catalysed by 2',3'-cyclic-nucleotide 2'-phosphodiesterase / 3'-nucleotidase: DOE78_03825, DOE78_18580; 2',3'-cyclic-nucleotide 2'-phosphodiesterase / 3'-nucleotidase / 5'-nucleotidase: DOE78_24425; 2',3'-cyclic-nucleotide 2'-phosphodiesterase: DOE78_08565.
  3'-CMP <=> Cytidine. 3'-CMP + H2O <=> Cytidine + Orthophosphate (R02370, EC 3.1.3.6). Catalysed by 2',3'-cyclic-nucleotide 2'-phosphodiesterase / 3'-nucleotidase: DOE78_03825, DOE78_18580; 2',3'-cyclic-nucleotide 2'-phosphodiesterase / 3'-nucleotidase / 5'-nucleotidase: DOE78_24425.
  alpha-D-Galactosyl-(1->4)-beta-D-galactosyl-(1->4)-beta-D-glucosyl-(1<->1)-ceramide <=> Lactosylceramide. alpha-D-Galactosyl-(1->4)-beta-D-galactosyl-(1->4)-beta-D-glucosyl-(1<->1)-ceramide + H2O <=> D-Galactose + Lactosylceramide (R03618, EC 3.2.1.22). Catalysed by alpha-galactosidase: DOE78_11885; alpha-galactosidase: DOE78_22495.
  2-Methylbut-2-enoyl-CoA <=> (S)-2-Methylbutanoyl-CoA. (S)-2-Methylbutanoyl-CoA + Acceptor <=> 2-Methylbut-2-enoyl-CoA + Reduced acceptor (R03172, EC 1.3.8.1, 1.3.8.7). Catalysed by butyryl-CoA dehydrogenase: DOE78_23860; acyl-CoA dehydrogenase: DOE78_09870.
  5-Hydroxyindoleacetaldehyde <=> 5-Hydroxyindoleacetate. 5-Hydroxyindoleacetaldehyde + NAD+ + H2O <=> 5-Hydroxyindoleacetate + H+ + NADH (R04903, EC 1.2.1.3). Catalysed by aldehyde dehydrogenase (NAD+): DOE78_08980, DOE78_10560, DOE78_11680, DOE78_14500.
  5-Hydroxykynurenamine <=> 4,6-Dihydroxyquinoline. 5-Hydroxykynurenamine + H2O + Oxygen <=> 4,6-Dihydroxyquinoline + Ammonia + Hydrogen peroxide + H2O (R04908, EC 1.4.3.4). Catalysed by monoamine oxidase: DOE78_02805, DOE78_12715.
  L-Selenocysteine <=> L-Selenocystathionine. O-Phosphorylhomoserine + L-Selenocysteine <=> L-Selenocystathionine + Orthophosphate (R04944, EC 2.5.1.48). Catalysed by cystathionine gamma-synthase: DOE78_03110, DOE78_14610.
  L-Selenocystathionine <=> Selenohomocysteine. L-Selenocystathionine + H2O <=> Selenohomocysteine + Ammonia + Pyruvate (R04941, EC 4.4.1.13). Catalysed by cysteine-S-conjugate beta-lyase: DOE78_14615; cysteine-S-conjugate beta-lyase: DOE78_20805.
  Selenohomocysteine <=> L-Selenomethionine. Selenohomocysteine + 5-Methyltetrahydropteroyltri-L-glutamate <=> L-Selenomethionine + Tetrahydropteroyltri-L-glutamate (R09365, EC 2.1.1.13). Catalysed by 5-methyltetrahydrofolate--homocysteine methyltransferase: metH; methionine synthase / methylenetetrahydrofolate reductase (NADH): DOE78_14620.
  L-Selenomethionine <=> Methaneselenol. L-Selenomethionine + H2O <=> Methaneselenol + Ammonia + 2-Oxobutanoate (R04770, EC 4.4.1.11). Catalysed by methionine-gamma-lyase: DOE78_12090, DOE78_18685.
  L-Selenomethionine <=> Selenomethionyl-tRNA(Met). ATP + L-Selenomethionine + tRNA(Met) <=> AMP + Diphosphate + Selenomethionyl-tRNA(Met) (R04773, EC 6.1.1.10). Catalysed by methionyl-tRNA synthetase: DOE78_00240, DOE78_01140.
  L-Selenocysteine <=> L-Selenocystathionine. O-Succinyl-L-homoserine + L-Selenocysteine <=> L-Selenocystathionine + Succinate (R04946, EC 2.5.1.48). Catalysed by cystathionine gamma-synthase: DOE78_03110, DOE78_14610.
  2',3'-Cyclic GMP <=> Guanosine 3'-phosphate. 2',3'-Cyclic GMP + H2O <=> Guanosine 3'-phosphate (R05135, EC 3.1.4.16). Catalysed by 2',3'-cyclic-nucleotide 2'-phosphodiesterase / 3'-nucleotidase: DOE78_03825, DOE78_18580; 2',3'-cyclic-nucleotide 2'-phosphodiesterase / 3'-nucleotidase / 5'-nucleotidase: DOE78_24425; 2',3'-cyclic-nucleotide 2'-phosphodiesterase: DOE78_08565.
  Guanosine 3'-phosphate <=> Guanosine. Guanosine 3'-phosphate + H2O <=> Guanosine + Orthophosphate (R02148, EC 3.1.3.6). Catalysed by 2',3'-cyclic-nucleotide 2'-phosphodiesterase / 3'-nucleotidase: DOE78_03825, DOE78_18580; 2',3'-cyclic-nucleotide 2'-phosphodiesterase / 3'-nucleotidase / 5'-nucleotidase: DOE78_24425.
  trans-3-Chloroacrylic acid <=> trans-3-Chloroallyl aldehyde. trans-3-Chloroallyl aldehyde + H2O <=> trans-3-Chloroacrylic acid + 2 H+ (R05237, EC 1.2.1.3). Catalysed by aldehyde dehydrogenase (NAD+): DOE78_08980, DOE78_10560, DOE78_11680, DOE78_14500.
  trans-3-Chloroallyl aldehyde <=> trans-3-Chloro-2-propene-1-ol. trans-3-Chloro-2-propene-1-ol + NAD+ <=> trans-3-Chloroallyl aldehyde + NADH + H+ (R05233, EC 1.1.1.1). Catalysed by S-(hydroxymethyl)glutathione dehydrogenase / alcohol dehydrogenase: DOE78_06870, DOE78_21720; acetaldehyde dehydrogenase / alcohol dehydrogenase: DOE78_01175.
  cis-3-Chloroacrylic acid <=> cis-3-Chloroallyl aldehyde. cis-3-Chloroallyl aldehyde + H2O <=> cis-3-Chloroacrylic acid + 2 H+ (R05238, EC 1.2.1.3). Catalysed by aldehyde dehydrogenase (NAD+): DOE78_08980, DOE78_10560, DOE78_11680, DOE78_14500.
  cis-3-Chloroallyl aldehyde <=> cis-3-Chloro-2-propene-1-ol. cis-3-Chloro-2-propene-1-ol + NAD+ <=> cis-3-Chloroallyl aldehyde + NADH + H+ (R05234, EC 1.1.1.1). Catalysed by S-(hydroxymethyl)glutathione dehydrogenase / alcohol dehydrogenase: DOE78_06870, DOE78_21720; acetaldehyde dehydrogenase / alcohol dehydrogenase: DOE78_01175.
  Chloroacetic acid <=> Chloroacetaldehyde. Chloroacetaldehyde + NAD+ + H2O <=> Chloroacetic acid + NADH + H+ (R05286, EC 1.2.1.3). Catalysed by aldehyde dehydrogenase (NAD+): DOE78_08980, DOE78_10560, DOE78_11680, DOE78_14500.
  4-Chlorocatechol <=> 5-Chloro-2-hydroxymuconic semialdehyde. 4-Chlorocatechol + Oxygen <=> 5-Chloro-2-hydroxymuconic semialdehyde (R05406, EC 1.13.11.2). Catalysed by catechol 2,3-dioxygenase: DOE78_22355.
  D-Sorbitol <=> Sorbitol 6-phosphate. Protein N(pi)-phospho-L-histidine + D-Sorbitol <=> Protein histidine + Sorbitol 6-phosphate (R05820, EC 2.7.1.198). Catalysed by glucitol/sorbitol PTS system EIIA component: DOE78_20000; glucitol/sorbitol PTS system EIIB component: DOE78_20015; glucitol/sorbitol PTS system EIIC component: DOE78_20020.
  L-Allothreonine <=> Glycine. L-Allothreonine <=> Glycine + Acetaldehyde (R06171, EC 4.1.2.48). Catalysed by threonine aldolase: DOE78_14440.
  (R,R)-Tartaric acid <=> 2-Hydroxy-3-oxosuccinate. (R,R)-Tartaric acid + NAD+ <=> 2-Hydroxy-3-oxosuccinate + NADH + H+ (R06180, EC 1.1.1.93). Catalysed by tartrate dehydrogenase/decarboxylase / D-malate dehydrogenase: DOE78_14055.
  (R)-Lipoate <=> Lipoyl-AMP. ATP + (R)-Lipoate <=> Diphosphate + Lipoyl-AMP (R07770, EC 6.3.1.20). Catalysed by lipoate---protein ligase: DOE78_06060.
  scyllo-Inositol <=> 2,4,6/3,5-Pentahydroxycyclohexanone. scyllo-Inositol + NADP+ <=> 2,4,6/3,5-Pentahydroxycyclohexanone + NADPH + H+ (R09954, EC 1.1.1.-). Catalysed by scyllo-inositol 2-dehydrogenase (NADP+): DOE78_03270.
  Linamarin <=> Acetone cyanohydrin. Linamarin + H2O <=> Acetone cyanohydrin + beta-D-Glucose (R10040, EC 3.2.1.21). Catalysed by beta-glucosidase: DOE78_12305, DOE78_20185, DOE78_20225; beta-glucosidase: DOE78_11895.
  2-Furoate <=> 2-Furoyl-CoA. ATP + 2-Furoate + CoA <=> AMP + Diphosphate + 2-Furoyl-CoA (R02986, EC 6.2.1.31). Catalysed by 2-furoate---CoA ligase: DOE78_11810.
  2-Furoyl-CoA <=> S-(5-Hydroxy-2-furoyl)-CoA. 2-Furoyl-CoA + Acceptor + H2O <=> S-(5-Hydroxy-2-furoyl)-CoA + Reduced acceptor (R02987, EC 1.3.99.8). Catalysed by 2-furoyl-CoA dehydrogenase large subunit: DOE78_11790; 2-furoyl-CoA dehydrogenase FAD binding subunit: DOE78_11800.
  2-Oxoglutaryl-CoA <=> 2-Oxoglutarate. 2-Oxoglutaryl-CoA + H2O <=> 2-Oxoglutarate + CoA (R10210). Catalysed by 2-oxoglutaroyl-CoA hydrolase: DOE78_11815.
  (S)-2-Aminobutanoate <=> 2-Oxobutanoate. (S)-2-Aminobutanoate + 2-Oxoglutarate <=> 2-Oxobutanoate + L-Glutamate (R10991, EC 2.6.1.42). Catalysed by branched-chain amino acid aminotransferase: ilvE.
  (R)-Lipoate <=> Enzyme N6-(lipoyl)lysine. ATP + (R)-Lipoate + [Lipoyl-carrier protein]-L-lysine <=> Protein N6-(lipoyl)lysine + AMP + Diphosphate (R11143, EC 6.3.1.20). Catalysed by lipoate---protein ligase: DOE78_06060.
  Dextran <=> Isomaltose (R11309, EC 3.2.1.11). Catalysed by dextranase: DOE78_13600.
  Isomaltose <=> D-Glucose. Isomaltose + H2O <=> alpha-D-Glucose + D-Glucose (R01718, EC 3.2.1.10). Catalysed by oligo-1,6-glucosidase: DOE78_24155.
  Oxamate <=> Oxalate. Oxamate + H2O <=> Oxalate + Ammonia (R11617, EC 3.5.1.126). Catalysed by oxamate amidohydrolase: ggt (DOE78_15690).
  Acyl-[acyl-carrier protein] <=> Acyl phosphate. Acyl-[acyl-carrier protein] + Orthophosphate <=> Acyl phosphate + Acyl-carrier protein (R12240, EC 2.3.1.274). Catalysed by phosphate acyltransferase: DOE78_08005.
  (R)-Lipoate <=> Lipoylprotein. ATP + (R)-Lipoate + Glycine cleavage system H <=> Lipoylprotein + AMP + Diphosphate (R12433, EC 6.3.1.20). Catalysed by lipoate---protein ligase: DOE78_06060.
  Dihydrolipoate <=> Dihydrolipoyl-AMP. ATP + Dihydrolipoate <=> Dihydrolipoyl-AMP + Diphosphate (R12434). Catalysed by lipoate---protein ligase: DOE78_06060.
  Daidzin <=> Daidzein. Daidzin + H2O <=> Daidzein + beta-D-Glucose (R13051, EC 3.2.1.21). Catalysed by beta-glucosidase: DOE78_12305, DOE78_20185, DOE78_20225; beta-glucosidase: DOE78_11895.
  Acyl-[acyl-carrier protein] + Malonyl-[acyl-carrier protein] <=> 3-Oxoacyl-[acyl-carrier protein] + CO2 + Acyl-carrier protein (R02768, EC 2.3.1.179). Catalysed by 3-oxoacyl-[acyl-carrier-protein] synthase II: fabF.

Other genes on the map:
  DOE78_23710: F0F1 ATP synthase subunit A [K02108]
  atpF (DOE78_23700): ATP synthase F0 subunit B [K02109]
  DOE78_23705: F0F1 ATP synthase subunit C [K02110]
  DOE78_23690: F0F1 ATP synthase subunit alpha [K02111; EC 7.1.2.2, 7.2.2.1]
  atpD (DOE78_23680): F0F1 ATP synthase subunit beta [K02112; EC 7.1.2.2, 7.2.2.1]
  DOE78_23695: F0F1 ATP synthase subunit delta [K02113]
  DOE78_23675: F0F1 ATP synthase subunit epsilon [K02114]
  DOE78_23685: F0F1 ATP synthase subunit gamma [K02115]
  ctaD (DOE78_07485): cytochrome c oxidase subunit I [K02274; EC 7.1.1.9]
  DOE78_09370: cytochrome C [K02274; EC 7.1.1.9]
  DOE78_15800: cytochrome C [K02274; EC 7.1.1.9]
  coxB (DOE78_07480): cytochrome c oxidase subunit II [K02275; EC 7.1.1.9]
  DOE78_09365: cytochrome C oxidase subunit II [K02275; EC 7.1.1.9]
  DOE78_15795: cytochrome B5 [K02275; EC 7.1.1.9]
  DOE78_07490: cytochrome (ubi)quinol oxidase subunit III [K02276; EC 7.1.1.9]
  ctaF (DOE78_07495): cytochrome c oxidase subunit IVB [K02277; EC 7.1.1.9]
  nagB (DOE78_21495): glucosamine-6-phosphate deaminase [K02564; EC 3.5.99.6]
  DOE78_19165: peptidoglycan glycosyltransferase [K03693]
  DOE78_20970: FAD-dependent oxidoreductase [K03885; EC 1.6.5.9]
  DOE78_16020: menaquinol-cytochrome C reductase [K03886; EC 7.1.1.8]
  DOE78_16015: cytochrome b6 [K03887; EC 7.1.1.8]
  DOE78_16010: cytochrome C oxidase Cbb3 [K03888; EC 7.1.1.8]
  DOE78_11185: penicillin-binding protein [K05366; EC 2.4.99.28, 3.4.16.4]
  DOE78_15890: penicillin-binding protein [K05366; EC 2.4.99.28, 3.4.16.4]
  DOE78_00080: D-alanyl-D-alanine carboxypeptidase [K07258; EC 3.4.16.4]
  DOE78_01270: D-alanyl-D-alanine carboxypeptidase [K07258; EC 3.4.16.4]
  DOE78_14535: D-alanyl-D-alanine carboxypeptidase [K07258; EC 3.4.16.4]
  DOE78_16350: D-alanyl-D-alanine carboxypeptidase [K07258; EC 3.4.16.4]
  DOE78_16430: D-alanyl-D-alanine carboxypeptidase [K07258; EC 3.4.16.4]
  dacB (DOE78_14370): D-alanyl-D-alanine carboxypeptidase/D-alanyl-D-alanine-endopeptidase [K07259; EC 3.4.16.4, 3.4.21.-]
  DOE78_15345: D-alanyl-D-alanine carboxypeptidase family protein [K07260; EC 3.4.17.14]
  DOE78_07695: stage V sporulation protein D [K08384]
  DOE78_07690: penicillin-binding protein [K08724]
  DOE78_10640: penicillin-binding protein [K12555; EC 2.4.99.28, 3.4.16.4]
  DOE78_18555: penicillin-binding protein [K12555; EC 2.4.99.28, 3.4.16.4]
  DOE78_20830: penicillin-binding protein [K18770; EC 2.4.99.28, 3.4.16.4]
  DOE78_23925: monofunctional biosynthetic peptidoglycan transglycosylase [K21464; EC 2.4.99.28, 3.4.16.4]
  DOE78_02980: penicillin-binding protein [K21465]
  DOE78_12540: penicillin-binding protein 2 [K21465]
  DOE78_17225: penicillin-binding protein [K21465]
  DOE78_20715: penicillin-binding protein [K21466]
  DOE78_06220: FAA hydrolase family protein [K29029; EC 5.3.2.2]

Name of this pathway: Metabolic pathways - Bacillus sp. Y1
KEGG pathway bacq01100

Modules complete in this genome:
  Lysine biosynthesis, DAP aminotransferase pathway, aspartate => lysine (M00527)
  Valine/isoleucine biosynthesis, pyruvate => valine / 2-oxobutanoate => isoleucine (M00019)
  Cysteine biosynthesis, serine => cysteine (M00021)
  Shikimate pathway, phosphoenolpyruvate + erythrose-4P => chorismate (M00022)
  Tryptophan biosynthesis, chorismate => tryptophan (M00023)
  Riboflavin biosynthesis, plants and bacteria, GTP => riboflavin/FMN/FAD (M00125)
  Tetrahydrofolate biosynthesis, GTP => THF (M00126)
  C10-C20 isoprenoid biosynthesis, bacteria (M00364)
  Histidine biosynthesis, PRPP => histidine (M00026)
  Ornithine biosynthesis, glutamate => ornithine (M00028)
  Pyrimidine degradation, uracil => beta-alanine, thymine => 3-aminoisobutanoate (M00046)
  De novo purine biosynthesis, PRPP + glutamine => IMP (M00048)
  Adenine ribonucleotide biosynthesis, IMP => ADP,ATP (M00049)
  Guanine ribonucleotide biosynthesis, IMP => GDP,GTP (M00050)
  Pyrimidine ribonucleotide biosynthesis, UMP => UDP/UTP,CDP/CTP (M00052)
  Deoxyribonucleotide biosynthesis, ADP/GDP/CDP/UDP => dATP/dGTP/dCTP/dUTP (M00053)
  Methionine salvage pathway (M00034)
  beta-Oxidation, acyl-CoA synthesis (M00086)
  Polyamine biosynthesis, arginine => agmatine => putrescine => spermidine (M00133)
  C1-unit interconversion, prokaryotes (M00140)
  Formaldehyde assimilation, ribulose monophosphate pathway (M00345)
  Citrate cycle, first carbon oxidation, oxaloacetate => 2-oxoglutarate (M00010)
  Citrate cycle, second carbon oxidation, 2-oxoglutarate => oxaloacetate (M00011)
  Glyoxylate cycle (M00012)
  Glycolysis, core module involving three-carbon compounds (M00002)
  Gluconeogenesis, oxaloacetate => fructose-6P (M00003)
  Pentose phosphate pathway (Pentose phosphate cycle) (M00004)
  PRPP biosynthesis, ribose-5P => PRPP (M00005)
  Pentose phosphate pathway, oxidative phase, glucose-6P => ribulose-5P (M00006)
  Glycolysis (Embden-Meyerhof pathway), glucose => pyruvate (M00001)
  NAD biosynthesis, aspartate => quinolinate => NAD (M00115)
  Menaquinone biosynthesis, chorismate (+ polyprenyl-PP) => menaquinol (M00116)
  Pantothenate biosynthesis, valine/L-aspartate => pantothenate (M00119)
  Lysine biosynthesis, acetyl-DAP pathway, aspartate => lysine (M00525)
  Pentose phosphate pathway, non-oxidative phase, fructose-6P => ribose-5P (M00007)
  Citrate cycle (TCA cycle, Krebs cycle) (M00009)
  Proline biosynthesis, glutamate => proline (M00015)
  Methionine biosynthesis, aspartate => homoserine => methionine (M00017)
  Threonine biosynthesis, aspartate => homoserine => threonine (M00018)
  Coenzyme A biosynthesis, pantothenate => CoA (M00120)
  Biotin biosynthesis, pimeloyl-ACP/CoA => biotin (M00123)
  C5 isoprenoid biosynthesis, non-mevalonate pathway (M00096)
  Assimilatory sulfate reduction, sulfate => H2S (M00176)
  Cytochrome bc1 complex respiratory unit (M00151)
  Cytochrome c oxidase, prokaryotes (M00155)
  UDP-Glc biosynthesis, Glc => UDP-Glc (M00549)
  Glycine cleavage system (M00621)
  Galactose degradation, Leloir pathway, galactose => alpha-D-glucose-1P (M00632)
  Cytochrome aa3-600 menaquinol oxidase (M00416)
  Assimilatory nitrate reduction, nitrate => ammonia (M00531)
  UDP-Gal biosynthesis, Gal => UDP-Gal (M00554)
  Isoleucine biosynthesis, threonine => 2-oxobutanoate => isoleucine (M00570)
  Catechol meta-cleavage, catechol => acetyl-CoA / 4-methylcatechol => propanoyl-CoA (M00569)
  F-type ATPase, prokaryotes and chloroplasts (M00157)
  Biotin biosynthesis, BioI pathway, long-chain-acyl-ACP => pimeloyl-ACP => biotin (M00573)
  Biotin biosynthesis, BioW pathway, pimelate => pimeloyl-CoA => biotin (M00577)
  Phosphate acetyltransferase-acetate kinase pathway, acetyl-CoA => acetate (M00579)
  Fatty acid biosynthesis, initiation (M00082)
  Fatty acid biosynthesis, elongation (M00083)
  Pyruvate oxidation, pyruvate => acetyl-CoA (M00307)
  beta-Oxidation (M00087)
  Phosphatidylethanolamine (PE) biosynthesis, PA => PS => PE (M00093)
  Arginine biosynthesis, ornithine => arginine (M00844)
  Siroheme biosynthesis, glutamyl-tRNA => siroheme (M00846)
  Glycogen biosynthesis, glucose-1P => glycogen/starch (M00854)
  Lipoic acid biosynthesis, animals and bacteria, octanoyl-ACP => dihydrolipoyl-H => dihydrolipoyl-E2 (M00883)
  Molybdenum cofactor biosynthesis, GTP => molybdenum cofactor (M00880)
  Pyrimidine deoxyribonucleotide biosynthesis, UDP => dTTP (M00938)
  Proline degradation, proline => glutamate (M00970)
  Proline metabolism (M00972)
  Guanine ribonucleotide degradation, GMP => Urate (M00959)
  Heme biosynthesis, bacteria, glutamyl-tRNA => coproporphyrin III => heme (M00926)
  UDP-GlcNAc biosynthesis, prokaryotes, Fru-6P => UDP-GlcNAc (M00909)
  Adenine ribonucleotide degradation, AMP => Urate (M00958)
  Pyridoxal phosphate biosynthesis, R5P + glyceraldehyde-3P + glutamine => pyridoxal-P (M00916)
  Thiamine salvage pathway, HMP/HET => TMP (M00899)
  UDP-MurNAc biosynthesis, Fru-6P => UDP-MurNAc (M00995)
  GDP-L-Fuc biosynthesis, GDP-Man => GDP-L-Fuc (M01016)
  PreQ1 biosynthesis, GTP => 7-Aminomethyl-7-deazaguanine (M00988)
  UDP-GlcA/GalA biosynthesis, UDP-Glc => UDP-GlcA => UDP-GalA (M00999)
  GDP-Man biosynthesis, Fru-6P => GDP-Man (M01000)

Related pathways:
  Glycolysis / Gluconeogenesis; Citrate cycle (TCA cycle); Pentose phosphate pathway; Pentose and glucuronate interconversions; Fructose and mannose metabolism; Galactose metabolism; Ascorbate and aldarate metabolism; Fatty acid biosynthesis; Fatty acid degradation; Steroid biosynthesis; Ubiquinone and other terpenoid-quinone biosynthesis; Oxidative phosphorylation; Arginine biosynthesis; Purine metabolism; Pyrimidine metabolism; Alanine, aspartate and glutamate metabolism; Glycine, serine and threonine metabolism; Monobactam biosynthesis; Cysteine and methionine metabolism; Valine, leucine and isoleucine degradation; Valine, leucine and isoleucine biosynthesis; Lysine biosynthesis; Lysine degradation; Arginine and proline metabolism; Carbapenem biosynthesis; Histidine metabolism; Tyrosine metabolism; Phenylalanine metabolism; Benzoate degradation; Furfural degradation; Tryptophan metabolism; Phenylalanine, tyrosine and tryptophan biosynthesis; Novobiocin biosynthesis; beta-Alanine metabolism; Taurine and hypotaurine metabolism; Selenocompound metabolism; Cyanoamino acid metabolism; D-Amino acid metabolism; Glutathione metabolism; Starch and sucrose metabolism; Other glycan degradation; Amino sugar and nucleotide sugar metabolism; Streptomycin biosynthesis; Lipopolysaccharide biosynthesis; O-Antigen nucleotide sugar biosynthesis; Exopolysaccharide biosynthesis; Peptidoglycan biosynthesis; Teichoic acid biosynthesis; Glycerolipid metabolism; Inositol phosphate metabolism; Glycerophospholipid metabolism; alpha-Linolenic acid metabolism; Sphingolipid metabolism; Pyruvate metabolism; Dioxin degradation; Xylene degradation; Chloroalkane and chloroalkene degradation; Naphthalene degradation; Aminobenzoate degradation; Glyoxylate and dicarboxylate metabolism; Nitrotoluene degradation; Propanoate metabolism; Styrene degradation; Butanoate metabolism; C5-Branched dibasic acid metabolism; One carbon pool by folate; Methane metabolism; Carbon fixation by Calvin cycle; Other carbon fixation pathways; Thiamine metabolism; Riboflavin metabolism; Vitamin B6 metabolism; Nicotinate and nicotinamide metabolism; Pantothenate and CoA biosynthesis; Biotin metabolism; Lipoic acid metabolism; Folate biosynthesis; Atrazine degradation; Porphyrin metabolism; Terpenoid backbone biosynthesis; Carotenoid biosynthesis; Pinene, camphor and geraniol degradation; Sesquiterpenoid and triterpenoid biosynthesis; Nitrogen metabolism; Sulfur metabolism; Degradation of flavonoids; Biosynthesis of various plant secondary metabolites; Biosynthesis of unsaturated fatty acids
